Pathway: Biosynthesis of nucleotide sugars - Bradyrhizobium sp. BWA-3-5
KEGG pathway brab01250
Organism: Bradyrhizobium sp. BWA-3-5 (Prokaryotes > Bacteria > Alphaproteobacteria > Bradyrhizobium)
The steps and any description are KEGG's general ones. This genome's genes are matched to them by orthology.
Only part of this genome's gene assignments is listed here.
Class: Pathway map

[UDP-MurNAc biosynthesis, Fru-6P => UDP-MurNAc (module M00995, complete in this genome)]
(1) D-Fructose 6-phosphate => D-Glucosamine 6-phosphate. Reaction R00768.
(2) D-Glucosamine 6-phosphate => alpha-D-Glucosamine 1-phosphate. Reaction R02060.
(3) alpha-D-Glucosamine 1-phosphate => N-Acetyl-alpha-D-glucosamine 1-phosphate. Acetyl-CoA + alpha-D-Glucosamine 1-phosphate <=> CoA + N-Acetyl-alpha-D-glucosamine 1-phosphate (R05332, EC 2.3.1.157). Catalysed by bifunctional UDP-N-acetylglucosamine pyrophosphorylase / glucosamine-1-phosphate N-acetyltransferase: glmU (RX331_18755).
(4) N-Acetyl-alpha-D-glucosamine 1-phosphate => UDP-N-acetyl-alpha-D-glucosamine. UTP + N-Acetyl-alpha-D-glucosamine 1-phosphate <=> Diphosphate + UDP-N-acetyl-alpha-D-glucosamine (R00416, EC 2.7.7.23). Catalysed by bifunctional UDP-N-acetylglucosamine pyrophosphorylase / glucosamine-1-phosphate N-acetyltransferase: glmU.
(5) UDP-N-acetyl-alpha-D-glucosamine => UDP-N-acetyl-3-(1-carboxyvinyl)-D-glucosamine. Phosphoenolpyruvate + UDP-N-acetyl-alpha-D-glucosamine <=> UDP-N-acetyl-3-(1-carboxyvinyl)-D-glucosamine + Orthophosphate (R00660, EC 2.5.1.7). Catalysed by UDP-N-acetylglucosamine 1-carboxyvinyltransferase: murA (RX331_00025), murA (RX331_03870).
(6) UDP-N-acetyl-3-(1-carboxyvinyl)-D-glucosamine => UDP-N-acetylmuramate. Reaction R03191 or R03192.

[UDP-Glc biosynthesis, Glc => UDP-Glc (module M00549, complete in this genome)]
(1) alpha-D-Glucose => alpha-D-Glucose 6-phosphate. Reaction R01786 or R02189.
(2) alpha-D-Glucose 6-phosphate => D-Glucose 1-phosphate. D-Glucose 1-phosphate <=> alpha-D-Glucose 6-phosphate (R00959, EC 5.4.2.2). Catalysed by phosphoglucomutase: pgm (RX331_33610).
(3) D-Glucose 1-phosphate => UDP-glucose. UTP + D-Glucose 1-phosphate <=> Diphosphate + UDP-glucose (R00289, EC 2.7.7.9). Catalysed by UTP--glucose-1-phosphate uridylyltransferase: galU (RX331_34835).

[ADP-LDmanHep biosynthesis, sedoheptulose-7P => ADP-LDmanHep (module M00064, partly present)]
(1) Sedoheptulose 7-phosphate => D-glycero-beta-D-manno-Heptose 7-phosphate. Reaction R05645.
(2) D-glycero-beta-D-manno-Heptose 7-phosphate => D-glycero-beta-D-manno-Heptose 1,7-bisphosphate. ATP + D-glycero-beta-D-manno-Heptose 7-phosphate <=> ADP + D-glycero-beta-D-manno-Heptose 1,7-bisphosphate (R05646, EC 2.7.1.167). Catalysed by D-beta-D-heptose 7-phosphate kinase / D-beta-D-heptose 1-phosphate adenosyltransferase: rfaE1 (RX331_11185).
(3) D-glycero-beta-D-manno-Heptose 1,7-bisphosphate => D-glycero-beta-D-manno-Heptose 1-phosphate. Reaction R05647.
(4) D-glycero-beta-D-manno-Heptose 1-phosphate => ADP-D-glycero-beta-D-manno-heptose. ATP + D-glycero-beta-D-manno-Heptose 1-phosphate <=> Diphosphate + ADP-D-glycero-beta-D-manno-heptose (R05644, EC 2.7.7.70). Catalysed by D-beta-D-heptose 7-phosphate kinase / D-beta-D-heptose 1-phosphate adenosyltransferase: rfaE1.
(5) ADP-D-glycero-beta-D-manno-heptose <=> ADP-L-glycero-beta-D-manno-heptose (R05176, EC 5.1.3.20). Catalysed by ADP-L-glycero-D-manno-heptose 6-epimerase: rfaD (RX331_11180).

[UDP-MurNAc biosynthesis, anhMurNAc => UDP-MurNAc (module M00996, partly present)]
(1) 1,6-Anhydro-N-acetyl-beta-muramate => N-Acetylmuramic acid 6-phosphate. ATP + 1,6-Anhydro-N-acetyl-beta-muramate + H2O <=> ADP + N-Acetylmuramic acid 6-phosphate (R12755, EC 2.7.1.170). Catalysed by anhydro-N-acetylmuramic acid kinase: RX331_20405.
(2) N-Acetylmuramic acid 6-phosphate => N-Acetylmuramate. Reaction R11785.
(3) N-Acetylmuramate => N-Acetylmuramic acid alpha-1-phosphate. N-Acetylmuramate + ATP <=> N-Acetylmuramic acid alpha-1-phosphate + ADP (R11024, EC 2.7.1.221). Catalysed by N-acetylmuramate 1-kinase: tsaE (RX331_00385).
(4) N-Acetylmuramic acid alpha-1-phosphate => UDP-N-acetylmuramate. Reaction R11025.

[Further reactions]
- dTDP-4-oxo-6-deoxy-D-glucose => dTDP-3,4-dioxo-2,6-dideoxy-D-glucose. dTDP-4-oxo-6-deoxy-D-glucose <=> dTDP-3,4-dioxo-2,6-dideoxy-D-glucose + H2O (R05518, EC 4.2.1.159). Catalysed by dTDP-4-dehydro-6-deoxy-alpha-D-glucopyranose 2,3-dehydratase: RX331_10950.
- dTDP-glucose => dTDP-4-oxo-6-deoxy-D-glucose. dTDP-glucose <=> dTDP-4-oxo-6-deoxy-D-glucose + H2O (R06513, EC 4.2.1.46). Catalysed by dTDP-glucose 4,6-dehydratase: rfbB (RX331_10965).
- UDP-2,3-diacetamido-2,3-dideoxy-alpha-D-glucuronate <=> UDP-2,3-diacetamido-2,3-dideoxy-alpha-D-mannuronate (R09600, EC 5.1.3.23). Catalysed by UDP-GlcNAc3NAcA epimerase: wecB (RX331_10915).
- GDP-mannose => GDP-4-dehydro-6-deoxy-D-mannose. GDP-mannose <=> GDP-4-dehydro-6-deoxy-D-mannose + H2O (R00888, EC 4.2.1.47). Catalysed by GDPmannose 4,6-dehydratase: gmd (RX331_11045).
- D-Arabinose 5-phosphate => 3-Deoxy-D-manno-octulosonate 8-phosphate. 3-Deoxy-D-manno-octulosonate 8-phosphate + Orthophosphate <=> Phosphoenolpyruvate + D-Arabinose 5-phosphate + H2O (R03254, EC 2.5.1.55). Catalysed by 2-dehydro-3-deoxyphosphooctonate aldolase (KDO 8-P synthase): kdsA (RX331_18100).
- UDP-glucuronate => UDP-D-xylose. UDP-glucuronate <=> UDP-D-xylose + CO2 (R01384, EC 4.1.1.35). Catalysed by UDP-glucuronate decarboxylase: RX331_09125.
- UDP-glucose <=> UDP-alpha-D-galactose (R00291, EC 5.1.3.2). Catalysed by UDP-glucose 4-epimerase: RX331_10900.
- N-Acetyl-D-glucosamine => N-Acetyl-alpha-D-glucosamine 1-phosphate. N-Acetyl-D-glucosamine + ATP <=> N-Acetyl-alpha-D-glucosamine 1-phosphate + ADP (R08968, EC 2.7.1.162, 2.7.1.-). Catalysed by N-acetylmuramate 1-kinase: tsaE.

[Modules complete in this genome]
- UDP-Glc biosynthesis, Glc => UDP-Glc (M00549)
- UDP-GlcNAc biosynthesis, prokaryotes, Fru-6P => UDP-GlcNAc (M00909)
- UDP-MurNAc biosynthesis, Fru-6P => UDP-MurNAc (M00995)
- UDP-ManNAc3NAcA biosynthesis, UDP-GlcNAc => UDP-ManNAc3NAcA (M01035)
